One subsystem of AGORA2 Bacillus cereus m1293, a genome-scale metabolic model of Bacillus cereus m1293, version 2.01: 202 reactions and 78 genes (part 2 of 2).

- 1-isotetradecanoyl-sn-glycerol 3-phosphate (12-methyl-tridecanoyl, iso-C14) + fa1coa,Iso-C14:0 CoA Isotetradecanoyl-CoA → Coenzyme A + proton + 1,2-diisotetradecanoyl-sn-glycerol 3-phosphate (12-methyl-tridecanoyl, iso-C14) in the cytosol. isotetradecanoyl-1-acylglycerol-3-phosphate O-acyltransferase (EC 2.3.1.51), encoded by WP_000277774.1 or BCERE0001_RS01025 or WP_000616583.1 or BCERE0001_RS10400. MetaNetX MNXR28673.
- CTP + proton + 1,2-diisotetradecanoyl-sn-glycerol 3-phosphate (12-methyl-tridecanoyl, iso-C14) → CDP-1,2-diisotetradecanoylglycerol (12-methyl-tridecanoyl, iso-C14) + Diphosphate in the cytosol. isotetradecanoyl-phosphatidate cytidylyltransferase (EC 2.7.7.41), encoded by WP_000813584.1 or BCERE0001_RS17255. MetaNetX MNXR80503.
- CDP-1,2-diisotetradecanoylglycerol (12-methyl-tridecanoyl, iso-C14) + Glycerol 3-phosphate → CMP + proton + Phosphatidylglycerophosphate (12-methyltridecanoyl, iso-C14) in the cytosol. isotetradecanoyl-CDPdiacylglycerolsn-glycerol-3-phosphate 3-phosphatidyltransferase (EC 2.7.8.5), encoded by BCERE0001_RS17455 or WP_001052963.1. MetaNetX MNXR28718.
- Water + Phosphatidylglycerophosphate (12-methyltridecanoyl, iso-C14) → Phosphatidylglycerol (12-methyltridecanoyl, iso-C14) + hydrogenphosphate in the cytosol. isotetradecanoyl-Phosphatidylglycerophosphate phosphohydrolase (EC 3.1.3.27), encoded by WP_000665103.1 or (BCERE0001_RS06155 or BCERE0001_RS22755 or BCERE0001_RS11155). MetaNetX MNXR28724.
- CDP-1,2-diisotetradecanoylglycerol (12-methyl-tridecanoyl, iso-C14) + L-serine → CMP + proton + Phosphatidylserine (12-methyl-tridecanoyl, iso-C14) in the cytosol. isotetradecanoyl-CDPdiacylglycerol-serine O-phosphatidyltransferase (EC 2.7.8.8), encoded by WP_001996837.1 or BCERE0001_RS04510. MetaNetX MNXR28685.
- proton + Phosphatidylserine (12-methyl-tridecanoyl, iso-C14) → Carbon dioxide + Phosphatidylethanolamine (12-methyl-tridecanoyl, iso-C14) in the cytosol. isotetradecanoyl-phosphatidylserine decarboxylase (EC 4.1.1.65), encoded by BCERE0001_RS20710 or WP_001254995.1. MetaNetX MNXR28691.
- Glycerol 3-phosphate + proton + fa3coa,Iso-C15:0 CoA Isopentadecanoyl-CoA → 1-isopentadecanoyl-sn-glycerol 3-phosphate (13-methyl-tetradecanoyl, iso-C15) + Coenzyme A in the cytosol. isopentadecanoyl-glycerol-3-phosphate O-acyltransferase (EC 2.3.1.15), encoded by (WP_000258966.1 or WP_000610852.1) or (BCERE0001_RS17965 and BCERE0001_RS16685). MetaNetX MNXR28665.
- 1-isopentadecanoyl-sn-glycerol 3-phosphate (13-methyl-tetradecanoyl, iso-C15) + fa3coa,Iso-C15:0 CoA Isopentadecanoyl-CoA → Coenzyme A + proton + 1,2-diisopentadecanoyl-sn-glycerol 3-phosphate (13-methyl-tetradecanoyl, iso-C15) in the cytosol. isopentadecanoyl-1-acylglycerol-3-phosphate O-acyltransferase (EC 2.3.1.51), encoded by WP_000616583.1 or WP_000277774.1 or BCERE0001_RS01025 or BCERE0001_RS10400. MetaNetX MNXR28674.
- CTP + proton + 1,2-diisopentadecanoyl-sn-glycerol 3-phosphate (13-methyl-tetradecanoyl, iso-C15) → CDP-1,2-diisopentadecanoylglycerol (13-methyl-tetradecanoyl, iso-C15) + Diphosphate in the cytosol. isopentadecanoyl-phosphatidate cytidylyltransferase (EC 2.7.7.41), encoded by WP_000813584.1 or BCERE0001_RS17255. MetaNetX MNXR80504.
- CDP-1,2-diisopentadecanoylglycerol (13-methyl-tetradecanoyl, iso-C15) + Glycerol 3-phosphate → CMP + proton + Phosphatidylglycerophosphate (13-methyltetradecanoyl, iso-C15) in the cytosol. isopentadecanoyl-CDPdiacylglycerolsn-glycerol-3-phosphate 3-phosphatidyltransferase (EC 2.7.8.5), encoded by WP_001052963.1 or BCERE0001_RS17455. MetaNetX MNXR28719.
- Water + Phosphatidylglycerophosphate (13-methyltetradecanoyl, iso-C15) → Phosphatidylglycerol (13-methyltetradecanoyl, iso-C15) + hydrogenphosphate in the cytosol. isopentadecanoyl-Phosphatidylglycerophosphate phosphohydrolase (EC 3.1.3.27), encoded by WP_000665103.1 or (BCERE0001_RS22755 or BCERE0001_RS06155 or BCERE0001_RS11155). MetaNetX MNXR28725.
- CDP-1,2-diisopentadecanoylglycerol (13-methyl-tetradecanoyl, iso-C15) + L-serine → CMP + proton + Phosphatidylserine (13-methyl-tetradecanoyl, iso-C15) in the cytosol. isopentadecanoyl-CDPdiacylglycerol-serine O-phosphatidyltransferase (EC 2.7.8.8), encoded by BCERE0001_RS04510 or WP_001996837.1. MetaNetX MNXR28686.
- proton + Phosphatidylserine (13-methyl-tetradecanoyl, iso-C15) → Carbon dioxide + Phosphatidylethanolamine (13-methyl-tetradecanoyl, iso-C15) in the cytosol. isopentadecanoyl-phosphatidylserine decarboxylase (EC 4.1.1.65), encoded by BCERE0001_RS20710 or WP_001254995.1. MetaNetX MNXR28692.
- Glycerol 3-phosphate + proton + fa6coa,Iso-C16:0 CoA Isohexadecanoyl-CoA → 1-isohexadecanoyl-sn-glycerol 3-phosphate (14-methyl-pentadecanoyl, iso-C16) + Coenzyme A in the cytosol. isohexadecanoyl-glycerol-3-phosphate O-acyltransferase (EC 2.3.1.15), encoded by (WP_000610852.1 or WP_000258966.1) or (BCERE0001_RS16685 and BCERE0001_RS17965). MetaNetX MNXR28667.
- 1-isohexadecanoyl-sn-glycerol 3-phosphate (14-methyl-pentadecanoyl, iso-C16) + fa6coa,Iso-C16:0 CoA Isohexadecanoyl-CoA → Coenzyme A + proton + 1,2-diisohexadecanoyl-sn-glycerol 3-phosphate (14-methyl-pentadecanoyl, iso-C16) in the cytosol. isohexadecanoyl-1-acylglycerol-3-phosphate O-acyltransferase (EC 2.3.1.51), encoded by BCERE0001_RS01025 or WP_000277774.1 or WP_000616583.1 or BCERE0001_RS10400. MetaNetX MNXR28676.
- CTP + proton + 1,2-diisohexadecanoyl-sn-glycerol 3-phosphate (14-methyl-pentadecanoyl, iso-C16) → CDP-1,2-diisohexadecanoylglycerol (14-methyl-pentadecanoyl, iso-C16) + Diphosphate in the cytosol. isohexadecanoyl-phosphatidate cytidylyltransferase (EC 2.7.7.41), encoded by WP_000813584.1 or BCERE0001_RS17255. MetaNetX MNXR80506.
- CDP-1,2-diisohexadecanoylglycerol (14-methyl-pentadecanoyl, iso-C16) + Glycerol 3-phosphate → CMP + proton + Phosphatidylglycerophosphate (14-methylpentadecanoyl, iso-C16) in the cytosol. isohexadecanoyl-CDPdiacylglycerolsn-glycerol-3-phosphate 3-phosphatidyltransferase (EC 2.7.8.5), encoded by BCERE0001_RS17455 or WP_001052963.1. MetaNetX MNXR28721.
- Water + Phosphatidylglycerophosphate (14-methylpentadecanoyl, iso-C16) → Phosphatidylglycerol (14-methylpentadecanoyl, iso-C16) + hydrogenphosphate in the cytosol. isohexadecanoyl-Phosphatidylglycerophosphate phosphohydrolase (EC 3.1.3.27), encoded by WP_000665103.1 or (BCERE0001_RS06155 or BCERE0001_RS22755 or BCERE0001_RS11155). MetaNetX MNXR28727.
- CDP-1,2-diisohexadecanoylglycerol (14-methyl-pentadecanoyl, iso-C16) + L-serine → CMP + proton + Phosphatidylserine (14-methyl-pentadecanoyl, iso-C16) in the cytosol. isohexadecanoyl-CDPdiacylglycerol-serine O-phosphatidyltransferase (EC 2.7.8.8), encoded by BCERE0001_RS04510 or WP_001996837.1. MetaNetX MNXR28688.
- proton + Phosphatidylserine (14-methyl-pentadecanoyl, iso-C16) → Carbon dioxide + Phosphatidylethanolamine (14-methyl-pentadecanoyl, iso-C16) in the cytosol. isohexadecanoyl-phosphatidylserine decarboxylase (EC 4.1.1.65), encoded by WP_001254995.1 or BCERE0001_RS20710. MetaNetX MNXR28694.
- Glycerol 3-phosphate + fa11coa, Iso-C17:0 CoA Isoheptadecanoyl-CoA → 1-isoheptadecanoyl-sn-glycerol 3-phosphate (15-methyl-hexadecanoyl, iso-C17) + Coenzyme A in the cytosol. isoheptadecanoyl-glycerol-3-phosphate O-acyltransferase (EC 2.3.1.15), encoded by (WP_000258966.1 or WP_000610852.1) or (BCERE0001_RS17965 and BCERE0001_RS16685). MetaNetX MNXR28662.
- 1-isoheptadecanoyl-sn-glycerol 3-phosphate (15-methyl-hexadecanoyl, iso-C17) + fa11coa, Iso-C17:0 CoA Isoheptadecanoyl-CoA → Coenzyme A + 1,2-diisoheptadecanoyl-sn-glycerol 3-phosphate (15-methyl-hexadecanoyl, iso-C17) in the cytosol. isoheptadecanoyl-1-acylglycerol-3-phosphate O-acyltransferase (EC 2.3.1.51), encoded by BCERE0001_RS10400 or WP_000616583.1 or BCERE0001_RS01025 or WP_000277774.1. MetaNetX MNXR28672.
- CTP + proton + 1,2-diisoheptadecanoyl-sn-glycerol 3-phosphate (15-methyl-hexadecanoyl, iso-C17) → CDP-1,2-diisoheptadecanoylglycerol (15-methyl-hexadecanoyl, iso-C17) + Diphosphate in the cytosol. isoheptadecanoyl-phosphatidate cytidylyltransferase (EC 2.7.7.41), encoded by BCERE0001_RS17255 or WP_000813584.1. MetaNetX MNXR80501.
- CDP-1,2-diisoheptadecanoylglycerol (15-methyl-hexadecanoyl, iso-C17) + Glycerol 3-phosphate → CMP + proton + Phosphatidylglycerophosphate (15-methyl-hexadecanoyl, iso-C17) in the cytosol. isoheptadecanoyl-CDPdiacylglycerolsn-glycerol-3-phosphate 3-phosphatidyltransferase (EC 2.7.8.5), encoded by WP_001052963.1 or BCERE0001_RS17455. MetaNetX MNXR28716.
- Water + Phosphatidylglycerophosphate (15-methyl-hexadecanoyl, iso-C17) → Phosphatidylglycerol (15-methyl-hexadecanoyl, iso-C17) + hydrogenphosphate in the cytosol. isoheptadecanoyl-Phosphatidylglycerophosphate phosphohydrolase (EC 3.1.3.27), encoded by WP_000665103.1 or (BCERE0001_RS11155 or BCERE0001_RS22755 or BCERE0001_RS06155). MetaNetX MNXR28722.
- CDP-1,2-diisoheptadecanoylglycerol (15-methyl-hexadecanoyl, iso-C17) + L-serine → CMP + proton + Phosphatidylserine (15-methyl-hexadecanoyl, iso-C17) in the cytosol. isoheptadecanoyl-CDPdiacylglycerol-serine O-phosphatidyltransferase (EC 2.7.8.8), encoded by WP_001996837.1 or BCERE0001_RS04510. MetaNetX MNXR28683.
- proton + Phosphatidylserine (15-methyl-hexadecanoyl, iso-C17) → Carbon dioxide + Phosphatidylethanolamine (15-methyl-hexadecanoyl, iso-C17) in the cytosol. isoheptadecanoyl-phosphatidylserine decarboxylase (EC 4.1.1.65), encoded by WP_001254995.1 or BCERE0001_RS20710. MetaNetX MNXR28689.
- Water + 1,2-diisoheptadecanoyl-sn-glycerol 3-phosphate (15-methyl-hexadecanoyl, iso-C17) → 1,2-Diisoheptadecanoyl-sn-glycerol + hydrogenphosphate in the cytosol. isoheptadecanoyl-phosphatidic acid phosphatase (EC 3.1.3.4), no gene assigned. MetaNetX MNXR28695.
- 1,2-Diisoheptadecanoyl-sn-glycerol + ATP → ADP + proton + 1,2-diisoheptadecanoyl-sn-glycerol 3-phosphate (15-methyl-hexadecanoyl, iso-C17) in the cytosol. isoheptadecanoyl-Diacylglycerol kinase (EC 2.7.1.107), encoded by WP_000715482.1 or BCERE0001_RS20320 or WP_000977677.1 or WP_000085793.1. MetaNetX MNXR28710.
- CTP + Glycerol 3-phosphate + proton → CDPglycerol + Diphosphate in the cytosol. glycerol-3-phosphate cytidylyltransferase (EC 2.7.7.39), no gene assigned. MetaNetX MNXR99874.
- Glycerol 3-phosphate + Nicotinamide adenine dinucleotide ⇌ Dihydroxyacetone phosphate + proton + Nicotinamide adenine dinucleotide - reduced in the cytosol. Glycerol-3-Phosphate Dehydrogenase (NAD) (EC 1.1.1.94), encoded by BCERE0001_RS07105 or BCERE0001_RS07105. MetaNetX MNXR2438.
- Dihydroxyacetone phosphate + Water → glycerone + hydrogenphosphate in the cytosol. Alkaline Phosphatase (EC 3.1.3.1), encoded by BCERE0001_RS14015 or BCERE0001_RS20670 or WP_000454757.1 or WP_000434856.1 or WP_000418914.1 or WP_000435019.1 or WP_000497801.1 or WP_000714927.1. MetaNetX MNXR662.
- Acyl coenzyme A + Dihydroxyacetone phosphate ⇌ 1-acylglycerone 3-phosphate(2-) + Coenzyme A + proton in the cytosol. Acyl-CoA:glycerone-phosphate O-acyltransferase, encoded by BCERE0001_RS25820 or WP_001121520.1.
- Glycerol 3-phosphate + Nicotinamide adenine dinucleotide phosphate → Dihydroxyacetone phosphate + proton + Nicotinamide adenine dinucleotide phosphate - reduced in the cytosol. glycerol-3-phosphate dehydrogenase (NADP) (EC 1.1.1.94), encoded by BCERE0001_RS07105 or BCERE0001_RS07105. Rhea 11099; KEGG R00844; MetaNetX MNXR99877.
- Glycerol 3-phosphate + Ubiquinone-8 → Dihydroxyacetone phosphate + Ubiquinol-8 in the cytosol. glycerol-3-phosphate dehydrogenase (ubiquinone-8) (EC 1.1.99.5), encoded by WP_000672812.1. MetaNetX MNXR69074.
- Glycerol 3-phosphate + Menaquinone 8 → Dihydroxyacetone phosphate + Menaquinol 8 in the cytosol. glycerol-3-phosphate dehydrogenase (menaquinone-8) (EC 1.1.99.5), encoded by BCERE0001_RS04905. MetaNetX MNXR26706.
- 2-Demethylmenaquinone 8 + Glycerol 3-phosphate → 2-Demethylmenaquinol 8 + Dihydroxyacetone phosphate in the cytosol. glycerol-3-phosphate dehydrogenase (demethylmenaquinone-8) (EC 1.1.99.5), encoded by BCERE0001_RS04905. MetaNetX MNXR69075.
- Flavin adenine dinucleotide oxidized + Glycerol 3-phosphate → Dihydroxyacetone phosphate + Flavin adenine dinucleotide reduced in the cytosol. glycerol 3 phosphate dehydrogenase FAD irreversible, encoded by BCERE0001_RS04905 or WP_000672812.1.
- CDP-1,2-ditetradecanoylglycerol + L-serine → CMP + proton + phosphatidylserine (ditetradecanoyl, n-C14:0) in the cytosol. Phosphatidylserine syntase (n-C14:0) (EC 2.7.8.8), encoded by BCERE0001_RS04510 or WP_001996837.1. MetaNetX MNXR69813.
- proton + phosphatidylserine (ditetradecanoyl, n-C14:0) → Carbon dioxide + phosphatidylethanolamine (ditetradecanoyl, n-C14:0) in the cytosol. Phosphatidylserine decarboxylase (n-C14:0) (EC 4.1.1.65), encoded by WP_001254995.1 or BCERE0001_RS20710. MetaNetX MNXR69802.
- 1,2-Dianteisopentadecanoyl-sn-glycerol + UDPglucose ⇌ proton + Monoglucosyl-1,2 dianteisopentadecanoylglycerol + UDP in the cytosol. anteisopentadecanoyl-UDP-glucosyltransferase (monoglucosyl), encoded by BCERE0001_RS02135. MetaNetX MNXR80532.
- Monoglucosyl-1,2 dianteisopentadecanoylglycerol + UDPglucose ⇌ Diglucosyl-1,2 dianteisopentadecanoylglycerol + proton + UDP in the cytosol. anteisopentadecanoyl-UDP-glucosyltransferase (diglucosyl), encoded by BCERE0001_RS02135. MetaNetX MNXR80523.
- Acetyl-CoA + Water + 2,3,4,5-Tetrahydrodipicolinate ⇌ N Acetyl L 2 amino 6 oxopimelate + Coenzyme A in the cytosol. apolipoprotein N acyl transferase (EC 2.3.1.-), encoded by 526973.3.5290.peg. MetaNetX MNXR7835.
- ATP + Coenzyme A + Pimelate → AMP + Pimeloyl-CoA + Diphosphate in the cytosol. 6-carboxyhexanoate-CoA ligase (EC 6.2.1.14), no gene assigned. MetaNetX MNXR1141.
- CTP + D-Fructose 6-phosphate ⇌ CDP + D-Fructose 1,6-bisphosphate + proton in the cytosol. CTP:D-fructose-6-phosphate 1-phosphotransferase, encoded by WP_000148224.1 or BCERE0001_RS00050 or BCERE0001_RS00045.
- D-Galactosyldiacylglycerol + 2 Water ⇌ Galactosylglycerol + 2 R total + 2 proton in the cytosol. 1,2-Diacyl-3-beta-D-galactosyl-sn-glycerol acylhydrolase, encoded by BCERE0001_RS12120.
- 1,2-Diacyl-sn-glycerol (didodecanoyl, n-C12:0) + ATP → ADP + proton + 1,2-didodecanoyl-sn-glycerol 3-phosphate in the cytosol. diacylglycerol kinase (n-C12:0) (EC 2.7.1.107), encoded by BCERE0001_RS20320 or WP_000977677.1 or WP_000085793.1 or WP_000715482.1. MetaNetX MNXR94179.
- 1,2-Diacyl-sn-glycerol (ditetradecanoyl, n-C14:0) + ATP → ADP + proton + 1,2-ditetradecanoyl-sn-glycerol 3-phosphate in the cytosol. diacylglycerol kinase (n-C14:0) (EC 2.7.1.107), encoded by BCERE0001_RS20320 or WP_000977677.1 or WP_000085793.1 or WP_000715482.1. MetaNetX MNXR94180.
- 1,2-Diacyl-sn-glycerol (ditetradec-7-enoyl, n-C14:1) + ATP → ADP + proton + 1,2-ditetradec-7-enoyl-sn-glycerol 3-phosphate in the cytosol. diacylglycerol kinase (n-C14:1) (EC 2.7.1.107), encoded by WP_000977677.1 or BCERE0001_RS20320 or WP_000085793.1 or WP_000715482.1. MetaNetX MNXR94181.
- 1,2-Diacyl-sn-glycerol (dihexadecanoyl, n-C16:0) + ATP → ADP + proton + 1,2-dihexadecanoyl-sn-glycerol 3-phosphate in the cytosol. diacylglycerol kinase (n-C16:0) (EC 2.7.1.107), encoded by WP_000977677.1 or BCERE0001_RS20320 or WP_000085793.1 or WP_000715482.1. MetaNetX MNXR82117.
- 1,2-Diacyl-sn-glycerol (dihexadec-9-enoyl, n-C16:1) + ATP → ADP + proton + 1,2-dihexadec-9-enoyl-sn-glycerol 3-phosphate in the cytosol. diacylglycerol kinase (n-C16:1) (EC 2.7.1.107), encoded by BCERE0001_RS20320 or WP_000977677.1 or WP_000085793.1 or WP_000715482.1. MetaNetX MNXR94182.
- 1,2-Diacyl-sn-glycerol (dioctadec-11-enoyl, n-C18:1) + ATP → ADP + proton + 1,2-dioctadec-11-enoyl-sn-glycerol 3-phosphate in the cytosol. diacylglycerol kinase (n-C18:1) (EC 2.7.1.107), encoded by BCERE0001_RS20320 or WP_000977677.1 or WP_000085793.1 or WP_000715482.1. MetaNetX MNXR94184.
- (2-Aminoethyl)phosphonate + CTP + proton → CMP-2-aminoethylphosphonate + Diphosphate in the cytosol. Ethanolamine-Phosphate Cytidylyltransferase (EC 2.7.7.14), encoded by BCERE0001_RS20740.
- sn-Glycero-3-phosphocholine + Water → Choline + Glycerol 3-phosphate + proton in the cytosol. Glycerophosphodiester Phosphodiesterase (Glycerophosphocholine) (EC 3.1.4.2, 3.1.4.46), encoded by (WP_000725536.1 or BCERE0001_RS25980 or BCERE0001_RS19670 or BCERE0001_RS02560 or WP_001164740.1 or WP_001226327.1) or (BCERE0001_RS12695 or BCERE0001_RS16210). Rhea 16064; KEGG R01030; MetaNetX MNXR100410.
- Choline + Nicotinamide adenine dinucleotide phosphate ⇌ betaine aldehyde + proton + Nicotinamide adenine dinucleotide phosphate - reduced in the cytosol. Choline dehydrogenase (NADP), encoded by WP_001158503.1 or BCERE0001_RS11365 or BCERE0001_RS20555 or WP_000645257.1 or WP_000546061.1.
- cholesterol + Phosphatidylcholine → lysophosphatidylcholine + cholesterol ester in the cytosol. Phosphatidylcholine:Sterol O-Acyltransferase (EC 2.3.1.43), encoded by BCERE0001_RS19225 or WP_001077282.1. Rhea 21207; KEGG R02114.
- 2-Acyl-Sn-Glycero-3-Phosphocholine ⇌ lysophosphatidylcholine in the cytosol. Lysolecithin 2,3-acylmutase, encoded by WP_000521474.1 or BCERE0001_RS00850.
- 1-(1-Alkenyl)-Sn-Glycero-3-Phosphoethanolamine + Water → 1-(1-Alkenyl)-Sn-Glycerol + O-phosphonatoethanaminium(1-) + proton in the cytosol. Lysoplasmalogen Ethanolamine Phosphohydrolase (EC 3.1.4.38), encoded by WP_000676769.1. Rhea 36202; KEGG R07380.
- CTP + O-phosphonatoethanaminium(1-) + proton → CDP-ethanolamine(1-) + Diphosphate in the cytosol. Phosphoethanolamine Cytidyltransferase (EC 2.7.7.14), encoded by BCERE0001_RS20740. Rhea 24595; KEGG R02038; MetaNetX MNXR102498.
- 1-alkyl 2-acylglycerol + CDP-ethanolamine(1-) + proton → 1-alkyl 2-acylglycerol 3-phosphoethanolamine + CMP + Water in the cytosol. Alkyl Acylglycerol Phosphoethanolamine Transferase, encoded by WP_000893058.1 or BCERE0001_RS18275.
- 1,2-Dianteisopentadecanoyl-sn-glycerol + ATP → ADP + proton + 1,2-dianteisopentadecanoyl-sn-glycerol 3-phosphate (12-methyl-tetradecanoyl, anteiso-C15) in the cytosol. anteisopentadecanoyl-Diacylglycerol kinase (EC 2.7.1.107), encoded by WP_000715482.1 or WP_000085793.1 or WP_000977677.1 or BCERE0001_RS20320. MetaNetX MNXR28714.
- 1,2-Diisohexadecanoyl-sn-glycerol + ATP → ADP + proton + 1,2-diisohexadecanoyl-sn-glycerol 3-phosphate (14-methyl-pentadecanoyl, iso-C16) in the cytosol. isohexadecanoyl-Diacylglycerol kinase (EC 2.7.1.107), encoded by WP_000715482.1 or WP_000085793.1 or BCERE0001_RS20320 or WP_000977677.1. MetaNetX MNXR28715.
- 1,2-Diisopentadecanoyl-sn-glycerol + ATP → ADP + proton + 1,2-diisopentadecanoyl-sn-glycerol 3-phosphate (13-methyl-tetradecanoyl, iso-C15) in the cytosol. isopentadecanoyl-Diacylglycerol kinase (EC 2.7.1.107), encoded by WP_000977677.1 or BCERE0001_RS20320 or WP_000085793.1 or WP_000715482.1. MetaNetX MNXR28713.
- 1,2-Diisotetradecanoyl-sn-glycerol + ATP → ADP + proton + 1,2-diisotetradecanoyl-sn-glycerol 3-phosphate (12-methyl-tridecanoyl, iso-C14) in the cytosol. isotetradecanoyl-Diacylglycerol kinase (EC 2.7.1.107), encoded by WP_000715482.1 or WP_000085793.1 or BCERE0001_RS20320 or WP_000977677.1. MetaNetX MNXR28712.
- 1-Acyl-sn-glycero-3-phosphoethanolamine (n-C12:0) + Water → laurate + sn-Glycero-3-phosphoethanolamine + proton in the cytosol. Lysophospholipase L1 (2-acylglycerophosphoethanolamine, n-C12:0) (EC 3.1.1.5), encoded by BCERE0001_RS08755 or BCERE0001_RS22745. MetaNetX MNXR94194.
- sn-Glycero-3-phosphoethanolamine + Water → Ethanolamine + Glycerol 3-phosphate + proton in the cytosol. Glycerophosphodiester phosphodiesterase (Glycerophosphoethanolamine) (EC 3.1.4.46), encoded by (BCERE0001_RS25980 or WP_000725536.1 or WP_001226327.1 or BCERE0001_RS02560 or WP_001164740.1 or BCERE0001_RS19670) or (BCERE0001_RS12695 or BCERE0001_RS16210). MetaNetX MNXR2803.
- 1-Acyl-sn-glycero-3-phosphoethanolamine (n-C14:0) + Water → sn-Glycero-3-phosphoethanolamine + proton + tetradecanoate (n-C14:0) in the cytosol. Lysophospholipase L1 (2-acylglycerophosphoethanolamine, n-C14:0) (EC 3.1.1.5), encoded by BCERE0001_RS08755 or BCERE0001_RS22745. MetaNetX MNXR3277.
- 1-Acyl-sn-glycero-3-phosphoethanolamine (n-C14:1) + Water → sn-Glycero-3-phosphoethanolamine + proton + tetradecenoate (n-C14:1) in the cytosol. Lysophospholipase L1 (2-acylglycerophosphoethanolamine, n-C14:1) (EC 3.1.1.5), encoded by BCERE0001_RS08755 or BCERE0001_RS22745. MetaNetX MNXR94195.
- 1-Acyl-sn-glycero-3-phosphoethanolamine (n-C16:0) + Water → sn-Glycero-3-phosphoethanolamine + proton + Hexadecanoate (n-C16:0) in the cytosol. Lysophospholipase L1 (2-acylglycerophosphoethanolamine, n-C16:0) (EC 3.1.1.5), encoded by BCERE0001_RS08755 or BCERE0001_RS22745. MetaNetX MNXR3279.
- 1-Acyl-sn-glycero-3-phosphoethanolamine (n-C16:1) + Water → sn-Glycero-3-phosphoethanolamine + proton + Hexadecenoate (n-C16:1) in the cytosol. Lysophospholipase L1 (2-acylglycerophosphoethanolamine, n-C16:1) (EC 3.1.1.5), encoded by BCERE0001_RS08755 or BCERE0001_RS22745. MetaNetX MNXR94196.
- 1-Acyl-sn-glycero-3-phosphoethanolamine (n-C18:0) + Water → sn-Glycero-3-phosphoethanolamine + proton + octadecanoate (n-C18:0) in the cytosol. Lysophospholipase L1 (2-acylglycerophosphoethanolamine, n-C18:0) (EC 3.1.1.5), encoded by BCERE0001_RS08755 or BCERE0001_RS22745. MetaNetX MNXR80382.
- 1-Acyl-sn-glycero-3-phosphoethanolamine (n-C18:1) + Water → sn-Glycero-3-phosphoethanolamine + proton + octadecenoate (n-C18:1) in the cytosol. Lysophospholipase L1 (2-acylglycerophosphoethanolamine, n-C18:1) (EC 3.1.1.5), encoded by BCERE0001_RS22745 or BCERE0001_RS08755. MetaNetX MNXR80383.
- 1-Acyl-sn-glycero-3-phosphoglycerol (n-C12:0) + Water → laurate + Glycerophosphoglycerol + proton in the cytosol. Lysophospholipase L1 (2-acylglycerophosphoglycerol, n-C12:0) (EC 3.1.1.5), encoded by BCERE0001_RS08755 or BCERE0001_RS22745. MetaNetX MNXR94197.
- Glycerophosphoglycerol + Water → Glycerol 3-phosphate + Glycerol + proton in the cytosol. Glycerophosphodiester phosphodiesterase (Glycerophosphoglycerol) (EC 3.1.4.46), encoded by (BCERE0001_RS19670 or WP_001226327.1 or BCERE0001_RS02560 or WP_001164740.1 or WP_000725536.1 or BCERE0001_RS25980) or (BCERE0001_RS12695 or BCERE0001_RS16210). MetaNetX MNXR69183.
- 1-Acyl-sn-glycero-3-phosphoglycerol (n-C14:0) + Water → Glycerophosphoglycerol + proton + tetradecanoate (n-C14:0) in the cytosol. Lysophospholipase L1 (2-acylglycerophosphoglycerol, n-C14:0) (EC 3.1.1.5), encoded by BCERE0001_RS22745 or BCERE0001_RS08755. MetaNetX MNXR94198.
- 1-Acyl-sn-glycero-3-phosphoglycerol (n-C14:1) + Water → Glycerophosphoglycerol + proton + tetradecenoate (n-C14:1) in the cytosol. Lysophospholipase L1 (2-acylglycerophosphoglycerol, n-C14:1) (EC 3.1.1.5), encoded by BCERE0001_RS08755 or BCERE0001_RS22745. MetaNetX MNXR94199.
- 1-Acyl-sn-glycero-3-phosphoglycerol (n-C16:0) + Water → Glycerophosphoglycerol + proton + Hexadecanoate (n-C16:0) in the cytosol. Lysophospholipase L1 (2-acylglycerophosphoglycerol, n-C16:0) (EC 3.1.1.5), encoded by BCERE0001_RS22745 or BCERE0001_RS08755. MetaNetX MNXR94200.
- 1-Acyl-sn-glycero-3-phosphoglycerol (n-C16:1) + Water → Glycerophosphoglycerol + proton + Hexadecenoate (n-C16:1) in the cytosol. Lysophospholipase L1 (2-acylglycerophosphoglycerol, n-C16:1) (EC 3.1.1.5), encoded by BCERE0001_RS08755 or BCERE0001_RS22745. MetaNetX MNXR94201.
- 1-Acyl-sn-glycero-3-phosphoglycerol (n-C18:0) + Water → Glycerophosphoglycerol + proton + octadecanoate (n-C18:0) in the cytosol. Lysophospholipase L1 (2-acylglycerophosphoglycerol, n-C18:0) (EC 3.1.1.5), encoded by BCERE0001_RS22745 or BCERE0001_RS08755. MetaNetX MNXR94202.
- 1-Acyl-sn-glycero-3-phosphoglycerol (n-C18:1) + Water → Glycerophosphoglycerol + proton + octadecenoate (n-C18:1) in the cytosol. Lysophospholipase L1 (2-acylglycerophosphoglycerol, n-C18:1) (EC 3.1.1.5), encoded by BCERE0001_RS22745 or BCERE0001_RS08755. MetaNetX MNXR69346.
- 2-dodecanoyl-sn-glycerol 3-phosphate + Water → laurate + Glycerol 3-phosphate + 2 proton in the cytosol. Lysophospholipase L2 (2-acylglycerophosphotidate, n-C12:0) (EC 3.1.1.5), encoded by BCERE0001_RS08755 or BCERE0001_RS22745. MetaNetX MNXR69347.
- 2-tetradecanoyl-sn-glycerol 3-phosphate + Water → Glycerol 3-phosphate + 2 proton + tetradecanoate (n-C14:0) in the cytosol. Lysophospholipase L2 (2-acylglycerophosphotidate, n-C14:0) (EC 3.1.1.5), encoded by BCERE0001_RS08755 or BCERE0001_RS22745. MetaNetX MNXR69348.
- 2-tetradec-7-enoyl-sn-glycerol 3-phosphate + Water → Glycerol 3-phosphate + 2 proton + tetradecenoate (n-C14:1) in the cytosol. Lysophospholipase L2 (2-acylglycerophosphotidate, n-C14:1) (EC 3.1.1.5), encoded by BCERE0001_RS22745 or BCERE0001_RS08755. MetaNetX MNXR69349.
- 2-hexadecanoyl-sn-glycerol 3-phosphate + Water → Glycerol 3-phosphate + 2 proton + Hexadecanoate (n-C16:0) in the cytosol. Lysophospholipase L2 (2-acylglycerophosphotidate, n-C16:0) (EC 3.1.1.5), encoded by BCERE0001_RS22745 or BCERE0001_RS08755. MetaNetX MNXR83224.
- 2-hexadec-9-enoyl-sn-glycerol 3-phosphate + Water → Glycerol 3-phosphate + 2 proton + Hexadecenoate (n-C16:1) in the cytosol. Lysophospholipase L2 (2-acylglycerophosphotidate, n-C16:1) (EC 3.1.1.5), encoded by BCERE0001_RS08755 or BCERE0001_RS22745. MetaNetX MNXR80385.
- 2-octadecanoyl-sn-glycerol 3-phosphate + Water → Glycerol 3-phosphate + 2 proton + octadecanoate (n-C18:0) in the cytosol. Lysophospholipase L2 (2-acylglycerophosphotidate, n-C18:0) (EC 3.1.1.5), encoded by BCERE0001_RS22745 or BCERE0001_RS08755. MetaNetX MNXR83225.
- 2-octadec-11-enoyl-sn-glycerol 3-phosphate + Water → Glycerol 3-phosphate + 2 proton + octadecenoate (n-C18:1) in the cytosol. Lysophospholipase L2 (2-acylglycerophosphotidate, n-C18:1) (EC 3.1.1.5), encoded by BCERE0001_RS22745 or BCERE0001_RS08755. MetaNetX MNXR69352.
- 2-Acyl-sn-glycero-3-phosphoethanolamine (n-C12:0) + Water → laurate + sn-Glycero-3-phosphoethanolamine + proton in the cytosol. Lysophospholipase L2 (2-acylglycerophosphoethanolamine, n-C12:0) (EC 3.1.1.5), encoded by BCERE0001_RS22745 or BCERE0001_RS08755. MetaNetX MNXR94217.
- 2-Acyl-sn-glycero-3-phosphoethanolamine (n-C14:0) + Water → sn-Glycero-3-phosphoethanolamine + proton + tetradecanoate (n-C14:0) in the cytosol. Lysophospholipase L2 (2-acylglycerophosphoethanolamine, n-C14:0) (EC 3.1.1.5), encoded by BCERE0001_RS22745 or BCERE0001_RS08755. MetaNetX MNXR3312.
- 2-Acyl-sn-glycero-3-phosphoethanolamine (n-C14:1) + Water → sn-Glycero-3-phosphoethanolamine + proton + tetradecenoate (n-C14:1) in the cytosol. Lysophospholipase L2 (2-acylglycerophosphoethanolamine, n-C14:1) (EC 3.1.1.5), encoded by BCERE0001_RS08755 or BCERE0001_RS22745. MetaNetX MNXR94218.
- 2-Acyl-sn-glycero-3-phosphoethanolamine (n-C16:0) + Water → sn-Glycero-3-phosphoethanolamine + proton + Hexadecanoate (n-C16:0) in the cytosol. Lysophospholipase L2 (2-acylglycerophosphoethanolamine, n-C16:0) (EC 3.1.1.5), encoded by BCERE0001_RS22745 or BCERE0001_RS08755. MetaNetX MNXR69370.
- 2-Acyl-sn-glycero-3-phosphoethanolamine (n-C16:1) + Water → sn-Glycero-3-phosphoethanolamine + proton + Hexadecenoate (n-C16:1) in the cytosol. Lysophospholipase L2 (2-acylglycerophosphoethanolamine, n-C16:1) (EC 3.1.1.5), encoded by BCERE0001_RS08755 or BCERE0001_RS22745. MetaNetX MNXR94219.
- 2-Acyl-sn-glycero-3-phosphoethanolamine (n-C18:0) + Water → sn-Glycero-3-phosphoethanolamine + proton + octadecanoate (n-C18:0) in the cytosol. Lysophospholipase L2 (2-acylglycerophosphoethanolamine, n-C18:0) (EC 3.1.1.5), encoded by BCERE0001_RS22745 or BCERE0001_RS08755. MetaNetX MNXR69371.
- 2-Acyl-sn-glycero-3-phosphoethanolamine (n-C18:1) + Water → sn-Glycero-3-phosphoethanolamine + proton + octadecenoate (n-C18:1) in the cytosol. Lysophospholipase L2 (2-acylglycerophosphoethanolamine, n-C18:1) (EC 3.1.1.5), encoded by BCERE0001_RS08755 or BCERE0001_RS22745. MetaNetX MNXR94220.
- 2-Acyl-sn-glycero-3-phosphoglycerol (n-C12:0) + Water → laurate + Glycerophosphoglycerol + proton in the cytosol. Lysophospholipase L2 (2-acylglycerophosphoglycerol, n-C12:0) (EC 3.1.1.5), encoded by BCERE0001_RS22745 or BCERE0001_RS08755. MetaNetX MNXR94221.
- 2-Acyl-sn-glycero-3-phosphoglycerol (n-C14:0) + Water → Glycerophosphoglycerol + proton + tetradecanoate (n-C14:0) in the cytosol. Lysophospholipase L2 (2-acylglycerophosphoglycerol, n-C14:0) (EC 3.1.1.5), encoded by BCERE0001_RS08755 or BCERE0001_RS22745. MetaNetX MNXR94222.
- 2-Acyl-sn-glycero-3-phosphoglycerol (n-C14:1) + Water → Glycerophosphoglycerol + proton + tetradecenoate (n-C14:1) in the cytosol. Lysophospholipase L2 (2-acylglycerophosphoglycerol, n-C14:1) (EC 3.1.1.5), encoded by BCERE0001_RS22745 or BCERE0001_RS08755. MetaNetX MNXR94223.
- 2-Acyl-sn-glycero-3-phosphoglycerol (n-C16:0) + Water → Glycerophosphoglycerol + proton + Hexadecanoate (n-C16:0) in the cytosol. Lysophospholipase L2 (2-acylglycerophosphoglycerol, n-C16:0) (EC 3.1.1.5), encoded by BCERE0001_RS22745 or BCERE0001_RS08755. MetaNetX MNXR94224.
- 2-Acyl-sn-glycero-3-phosphoglycerol (n-C16:1) + Water → Glycerophosphoglycerol + proton + Hexadecenoate (n-C16:1) in the cytosol. Lysophospholipase L2 (2-acylglycerophosphoglycerol, n-C16:1) (EC 3.1.1.5), encoded by BCERE0001_RS22745 or BCERE0001_RS08755. MetaNetX MNXR94225.
- 2-Acyl-sn-glycero-3-phosphoglycerol (n-C18:0) + Water → Glycerophosphoglycerol + proton + octadecanoate (n-C18:0) in the cytosol. Lysophospholipase L2 (2-acylglycerophosphoglycerol, n-C18:0) (EC 3.1.1.5), encoded by BCERE0001_RS08755 or BCERE0001_RS22745. MetaNetX MNXR94226.
- 2-Acyl-sn-glycero-3-phosphoglycerol (n-C18:1) + Water → Glycerophosphoglycerol + proton + octadecenoate (n-C18:1) in the cytosol. Lysophospholipase L2 (2-acylglycerophosphoglycerol, n-C18:1) (EC 3.1.1.5), encoded by BCERE0001_RS22745 or BCERE0001_RS08755. MetaNetX MNXR94227.
- N-methylethanolaminium phosphate(1-) + CTP + proton ⇌ CDP-N-methylethanolamine + Diphosphate in the cytosol. CTP:N-methylethanolamine-phosphate cytidylyltransferase, encoded by WP_000288304.1 or BCERE0001_RS00390.

Subsystem: Glycerophospholipid metabolism